STM_v1_0 (opencobra/m_model_collection): genome-scale metabolic model of Salmonella enterica subsp. enterica serovar Typhimurium str. LT2
File STM_v1_0.xml in the GitHub repository opencobra/m_model_collection.

The model has 2546 reactions, 1802 metabolites and 1270 genes. Metabolites by compartment: cytosol 977, periplasm 484, extracellular 341.
The model file names no subsystems; reactions are grouped by the subsystem or pathway that their identifiers have in BiGG, VMH, KEGG or MetaCyc, so a group may be only a fragment of its pathway.

Subsystems (reactions, genes):
- Exchange and demand reactions: 343, 0
- Transport, Inner Membrane: 299, 197
- Transport, Outer Membrane Porin: 270, 5
- Glycerophospholipid metabolism: 228, 25
- Cofactor and Prosthetic Group Biosynthesis: 178, 152
- Cell Envelope Biosynthesis: 148, 68
- Alternate Carbon Metabolism: 147, 132
- Inorganic Ion Transport and Metabolism: 132, 82
- Nucleotide Salvage Pathway: 123, 57
- Lipopolysaccharide Biosynthesis / Recycling: 84, 47
- Oxidative Phosphorylation: 54, 105
- Arginine and proline metabolism: 45, 40
- Transport, Outer Membrane: 39, 15
- Murein Recycling: 38, 28
- Transport: 33, 29
- Membrane Lipid Metabolism: 31, 14
- Reactions with no subsystem: 30, 25
- Purine and Pyrimidine Biosynthesis: 25, 23
- tRNA charging: 22, 23
- Glycolysis / Gluconeogenesis: 22, 31
- Tyrosine, Tryptophan, and Phenylalanine Metabolism: 21, 25
- Threonine and Lysine Metabolism: 16, 17
- Valine, leucine, and isoleucine metabolism: 15, 18
- Murein Biosynthesis: 15, 9
- Glycine and Serine Metabolism: 14, 15
- Cysteine Metabolism: 13, 20
- Pyruvate metabolism: 12, 38
- Methionine Metabolism: 12, 15
- Histidine metabolism: 12, 11
- Citric Acid Cycle: 11, 26
- Nitrogen metabolism: 11, 17
- Pentose phosphate pathway: 10, 16
- Alanine and Aspartate Metabolism: 9, 11
- Methylglyoxal Metabolism: 8, 8
- Anaplerotic Reactions: 8, 9
- Folate Metabolism: 7, 8
- Phospholipid Metabolism: 6, 0
- Glutamate metabolism: 5, 6
- 4 hydroxyphenylacetate catabolism: 5, 5
- Murein lpp biosynthesis: 5, 5
- Transport, periplasmatic: 4, 2
- Glyoxylate Metabolism: 4, 7
- Tyrosine metabolism: 4, 3
- Biomass and maintenance functions: 2, 2
- Exchange/demand reaction: 2, 0
- Propanoate metabolism: 2, 6
- Respiration: 2, 1
- ROS Detoxification: 2, 5
- Glycine, serine, alanine, and threonine metabolism: 2, 2
- aminophosphonate metabolism: 2, 2
- Inositol Metabolism: 2, 1
- Alternate Carbon: 1, 0
- Sulfite metabolism: 1, 1
- Butanoate metabolism: 1, 1
- Fatty acid oxidation: 1, 1
- Ubiquinone and other terpenoid-quinone biosynthesis: 1, 2
- Selenoamino acid metabolism: 1, 1
- Sulfur metabolism: 1, 2
- Cofactor and Prosthetic Group Metabolism: 1, 5
- Nucleotides and nucleic acids: 1, 0
- 1 2 Propanediol Catabolism: 1, 5
- Starch and sucrose metabolism: 1, 1
- Translation: 1, 1

Biomass reaction E coli biomass objective function iAF1260   core  with 5981 GAM estimate: 0.000223 5-10-Methylenetetrahydrofolate [cytosol] + 0.000223 2-Octaprenyl-6-hydroxyphenol [cytosol] + 0.02632 phosphatidylethanolamine-dihexadec-9enoyl-n-C161 [cytosol] + 0.007106 Fe3 [cytosol] + 0.2411 L-Aspartate [cytosol] + 0.04148 phosphatidylethanolamine-dihexadecanoyl-n-C160 [periplasm] + 0.09158 L-Cysteine [cytosol] + 0.02617 dATP [cytosol] + 0.04889 phosphatidylethanolamine-dihexadec-9enoyl-n-C161 [periplasm] + 0.4232 L-Valine [cytosol] + 0.000223 Flavin-adenine-dinucleotide-oxidized [cytosol] + 0.1441 UTP [cytosol] + 0.02702 dCTP [cytosol] + 0.01389 two-disacharide-linked-murein-units-pentapeptide-crosslinked-tetrapeptide-A2pm-D-ala--middle-of-chain [periplasm] + 59.984 ATP [cytosol] + 0.000576 Coenzyme-A [cytosol] + 0.2632 L-Glutamate [cytosol] + 0.007106 Fe2 [cytosol] + 0.02233 phosphatidylethanolamine-dihexadecanoyl-n-C160 [cytosol] + 0.1776 potassium [cytosol] + 0.007895 magnesium [cytosol] + 0.000223 Protoheme [cytosol] + 0.02617 dTTP [cytosol] + 0.1759 L-Phenylalanine [cytosol] + 0.3432 L-Lysine [cytosol] + 0.2151 GTP [cytosol] + 0.2211 L-Proline [cytosol] + 0.2537 L-Threonine [cytosol] + 0.000223 Riboflavin [cytosol] + 0.2905 L-Isoleucine [cytosol] + 54.462 H2O [cytosol] + 0.000223 5-6-7-8-Tetrahydrofolate [cytosol] + 0.1537 L-Methionine [cytosol] + 0.000223 Thiamine-diphosphate [cytosol] + 0.02702 dGTP [cytosol] + 0.003158 Molybdate-MoO4 [cytosol] + 0.000223 Siroheme [cytosol] + 0.003158 Zinc [cytosol] + 0.2411 L-Asparagine [cytosol] + 0.004737 Chloride [cytosol] + 0.2158 L-Serine [cytosol] + 5.5e-05 Undecaprenyl-diphosphate [cytosol] + 0.09474 L-Histidine [cytosol] + 0.011843 Ammonium [cytosol] + 0.4505 L-Leucine [cytosol] + 0.01945 KDO-2-lipid-IV-A [extracellular] + 0.001831 Nicotinamide-adenine-dinucleotide [cytosol] + 0.000223 S-Adenosyl-L-methionine [cytosol] + 0.003158 Mn2 [cytosol] + 0.2958 L-Arginine [cytosol] + 0.003948 Sulfate [cytosol] + 0.000223 10-Formyltetrahydrofolate [cytosol] + 0.1379 L-Tyrosine [cytosol] + 0.003158 Co2 [cytosol] + 0.000447 Nicotinamide-adenine-dinucleotide-phosphate [cytosol] + 0.1335 CTP [cytosol] + 0.2632 L-Glutamine [cytosol] + 0.05684 L-Tryptophan [cytosol] + 0.6126 Glycine [cytosol] + 0.003158 Cu2 [cytosol] + 0.5137 L-Alanine [cytosol] + 0.000223 Pyridoxal-5-phosphate [cytosol] + 0.004737 Calcium [cytosol] => 0.7739 Diphosphate [cytosol] + 59.806 Phosphate [cytosol] + 59.81 H [cytosol] + 59.81 ADP [cytosol]

Biomass reaction biomass equation from http://www.biomedcentral.com/1752-0509/3/38: 0.00042 Membrane phosphatidylglycerol mixture [periplasm] + 0.284577 L-Valine [cytosol] + 0.374015 L-Aspartate [cytosol] + 3e-06 Succinyl-CoA [cytosol] + 0.003 UDPglucose [cytosol] + 0.017197 L-Cysteine [cytosol] + 0.000188 Membrane 1,2-diacylglycerol mixture [periplasm] + 1e-05 Flavin-adenine-dinucleotide-oxidized [cytosol] + 4e-06 Membrane phosphatidylserine mixture [periplasm] + 0.154549 UTP [cytosol] + 0.028567 dCTP [cytosol] + 0.040246 L-Tyrosine [cytosol] + 59.9643 ATP [cytosol] + 6e-06 Coenzyme-A [cytosol] + 0.256058 L-Glutamate [cytosol] + 0.027476 Glycogen [cytosol] + 0.026137 dTTP [cytosol] + 0.13874 L-Phenylalanine [cytosol] + 1.4e-05 Membrane cardiolipin mixture [periplasm] + 0.186332 GTP [cytosol] + 0.256971 L-Proline [cytosol] + 0.349831 L-Threonine [cytosol] + 0.001531 Membrane phosphatidylethanolamine mixture [periplasm] + 0.007 Spermidine [cytosol] + 0.028567 dGTP [cytosol] + 0.087361 L-Isoleucine [cytosol] + 0.317225 L-Serine [cytosol] + 0.000937 Membrane LPS mixture [extracellular] + 0.104726 L-Methionine [cytosol] + 0.00013 Nicotinamide-adenine-dinucleotide-phosphate [cytosol] + 0.272689 L-Asparagine [cytosol] + 0.05 5-Methyltetrahydrofolate [cytosol] + 0.311404 L-Lysine [cytosol] + 0.035 Putrescine [cytosol] + 5e-05 Acetyl-CoA [cytosol] + 53.3039 H2O [cytosol] + 0.0004 Nicotinamide-adenine-dinucleotide-phosphate--reduced [cytosol] + 0.200228 L-Glutamine [cytosol] + 0.067143 L-Histidine [cytosol] + 0.206491 L-Leucine [cytosol] + 0.00215 Nicotinamide-adenine-dinucleotide [cytosol] + 0.001 AMP [cytosol] + 0.130805 L-Arginine [cytosol] + 5e-05 Nicotinamide-adenine-dinucleotide--reduced [cytosol] + 0.166895 CTP [cytosol] + 0.087887 L-Tryptophan [cytosol] + 4e-06 Membrane phosphatidate mixture [periplasm] + 1.49896 Glycine [cytosol] + 0.049404 Membrane murein mixture [periplasm] + 0.748399 L-Alanine [cytosol] + 0.026137 dATP [cytosol] => 0.771532 Diphosphate [cytosol] + 59.81 Phosphate [cytosol] + 58.2669 H [cytosol] + 59.81 ADP [cytosol]